A KEGG organism pathway
Organism: Brucella anthropi ATCC 49188 (Prokaryotes > Bacteria > Alphaproteobacteria > Brucella)
Projected from a reference pathway through KEGG orthologs, so not all of it need apply to this organism.

Reactions:
Succinate + Quinone => Fumarate + Hydroquinone. Quinone + Succinate <=> Hydroquinone + Fumarate (R02164, EC 1.3.5.1). Catalysed by succinate dehydrogenase flavoprotein subunit: Oant_0953; succinate dehydrogenase iron-sulfur subunit: Oant_0954; succinate dehydrogenase cytochrome b subunit: Oant_0951; succinate dehydrogenase membrane anchor subunit: Oant_0952.
Ubiquinone + NADH + H+ => Ubiquinol + NAD+. Ubiquinone + NADH + H+ + 4 H+ <=> Ubiquinol + NAD+ + 4 H+ (R11945, EC 7.1.1.2). Catalysed by NADH-quinone oxidoreductase subunit A: Oant_2424; NADH-quinone oxidoreductase subunit B: Oant_2423; NADH-quinone oxidoreductase subunit C: Oant_2422; NADH-quinone oxidoreductase subunit D: Oant_2420; NADH-quinone oxidoreductase subunit E: Oant_2419; NADH-quinone oxidoreductase subunit F: Oant_2418; NADH-quinone oxidoreductase subunit G: Oant_2417; NADH-quinone oxidoreductase subunit H: Oant_2416; NADH-quinone oxidoreductase subunit I: Oant_2415; NADH-quinone oxidoreductase subunit J: Oant_2414; NADH-quinone oxidoreductase subunit K: Oant_2413; NADH-quinone oxidoreductase subunit L: Oant_2412; NADH-quinone oxidoreductase subunit M: Oant_2411; NADH-quinone oxidoreductase subunit N: Oant_2410.

Other genes on the map:
Oant_3481: FAD-dependent pyridine nucleotide-disulphide oxidoreductase [K03885; EC 1.6.5.9]
Oant_1623: ubiquinol-cytochrome c reductase, iron-sulfur subunit [K00411; EC 7.1.1.8]
Oant_1624: Cytochrome b/b6 domain protein [K00412]
Oant_1625: cytochrome c1 [K00413]
Oant_0583: protoheme IX farnesyltransferase [K02257; EC 2.5.1.141]
Oant_0051: Cytochrome o ubiquinol oxidase subunit IV [K02300]
Oant_0586: cytochrome c oxidase subunit III [K02276; EC 7.1.1.9]
Oant_0582: Cytochrome c oxidase subunit I type [K02274; EC 7.1.1.9]
Oant_0581: Cytochrome c oxidase subunit II [K02275; EC 7.1.1.9]
Oant_0585: cytochrome c oxidase assembly protein CtaG/Cox11 [K02258]
Oant_2502: cytochrome oxidase assembly [K02259; EC 1.17.99.9]
Oant_0469: cytochrome c oxidase, cbb3-type, subunit I [K00404; EC 7.1.1.9]
Oant_0468: cytochrome c oxidase, cbb3-type, subunit II [K00405]
Oant_0467: Cbb3-type cytochrome oxidase component [K00407]
Oant_0466: cytochrome c oxidase, cbb3-type, subunit III [K00406]
Oant_0050: Cytochrome o ubiquinol oxidase subunit III [K02299]
Oant_0049: Cytochrome o ubiquinol oxidase subunit I [K02298; EC 7.1.1.3]
Oant_0048: ubiquinol oxidase, subunit II [K02297; EC 7.1.1.3]
Oant_3541: cytochrome bd ubiquinol oxidase subunit I [K00425; EC 7.1.1.7]
Oant_3542: cytochrome d ubiquinol oxidase, subunit II [K00426; EC 7.1.1.7]
Oant_3543: cyd operon protein YbgT [K00424; EC 7.1.1.7]
Oant_0016: cytochrome c class I [K08738]
Oant_2948: cytochrome c class I [K08738]
Oant_1103: ATP synthase F1, alpha subunit [K02111; EC 7.1.2.2, 7.2.2.1]
Oant_1105: ATP synthase F1, beta subunit [K02112; EC 7.1.2.2, 7.2.2.1]
Oant_1104: ATP synthase F1, gamma subunit [K02115]
Oant_1102: ATP synthase F1, delta subunit [K02113]
Oant_1106: ATP synthase F1, epsilon subunit [K02114]
Oant_0500: ATP synthase F0, A subunit [K02108]
Oant_2514: ATP synthase F0, A subunit [K02108]
Oant_0502: H+transporting two-sector ATPase B/B' subunit [K02109]
Oant_0503: ATP synthase F0, B subunit [K02109]
Oant_0501: H+transporting two-sector ATPase C subunit [K02110]
Oant_0988: Inorganic diphosphatase [K01507; EC 3.6.1.1]
Oant_1233: Inorganic diphosphatase [K01507; EC 3.6.1.1]
Oant_2544: Polyphosphate kinase [K00937; EC 2.7.4.1]
Oant_0380: protein of unknown function DUF344 [K22468; EC 2.7.4.34]

Name of this pathway: Oxidative phosphorylation - Brucella anthropi ATCC 49188
KEGG pathway oan00190
Class: Metabolism > Energy metabolism

Modules complete in this genome:
Cytochrome c oxidase, cbb3-type (M00156)
Cytochrome bd ubiquinol oxidase (M00153)
NADH:quinone oxidoreductase, prokaryotes (M00144)
Succinate dehydrogenase, prokaryotes (M00149)
Cytochrome bc1 complex respiratory unit (M00151)
Cytochrome c oxidase, prokaryotes (M00155)
Cytochrome o ubiquinol oxidase (M00417)
F-type ATPase, prokaryotes and chloroplasts (M00157)
